One subsystem of AGORA2 Clostridium perfringens B str ATCC 3626, a genome-scale metabolic model of Clostridium perfringens B str ATCC 3626, version 2.01: 63 reactions and 51 genes.

- 2,3-cyclic UMP(1-) + H2O → 3-UMP(2-) + H+ in the cytosol. 2,3-Cyclic UMP 3-nucleotidohydrolase (EC 3.1.4.16), encoded by WP_003457402.1 or I6G60_RS05585 or WP_003454851.1 or AC1_RS00305 or AC1_RS00310 or AC1_RS07215.
- 2,3-Cyclic CMP + H2O → 3-cmp + H+ in the cytosol. 2,3-Cyclic CMP 3-nucleotidohydrolase (EC 3.1.4.16), encoded by I6G60_RS05585 or WP_003457402.1 or AC1_RS07215 or AC1_RS00310 or AC1_RS00305 or WP_003454851.1.
- 2,3-Cyclic AMP + H2O → 3-AMP(2-) + H+ in the cytosol. 2,3-Cyclic AMP 3-nucleotidohydrolase (EC 3.1.4.16), encoded by WP_003457402.1 or I6G60_RS05585 or AC1_RS00305 or WP_003454851.1 or AC1_RS07215 or AC1_RS00310.
- 2,3-Cyclic GMP + H2O → 3-GMP + H+ in the cytosol. 2,3-Cyclic GMP 3-nucleotidohydrolase (EC 3.1.4.16), encoded by WP_003454851.1 or AC1_RS00305 or AC1_RS00310 or AC1_RS07215 or WP_003457402.1 or I6G60_RS05585.
- AMP + ATP ⇌ 2 ADP in the cytosol. Adenylate Kinase (EC 2.7.4.3), encoded by AC1_RS16070 or I6G60_RS03165.
- ATP → 3,5-cyclic AMP(1-) + Diphosphate in the cytosol. Adenylate Cyclase (EC 4.6.1.1), encoded by WP_003460746.1 or WP_003460746.1.
- ADPribose + H2O → AMP + 2 H+ + alpha-D-Ribose 5-phosphate in the cytosol. ADPribose Diphosphatase (EC 3.6.1.13), encoded by I6G60_RS10640 or WP_003458749.1 or AC1_RS11000.
- L-aspartate + GTP + IMP → N6-(1,2-Dicarboxyethyl)-AMP + GDP + 2 H+ + phosphate in the cytosol. Adenylosuccinate Synthase (EC 6.3.4.4), encoded by I6G60_RS01830 or AC1_RS14590.
- H2O + adenosine 3,5-bismonophosphate(4-) → AMP + phosphate in the cytosol. 3, 5-Bisphosphate Nucleotidase (EC 3.1.3.7, 3.1.3.97), no gene assigned.
- ATP + Cytidine → ADP + CMP + H+ in the cytosol. ATPcytidine 5-Phosphotransferase (EC 2.7.1.213, 2.7.1.48), encoded by AC1_RS13630 or (AC1_RS17080 or udk) or AC1_RS12325.
- Cytidine + GTP → CMP + GDP + H+ in the cytosol. cytidine kinase (GTP) (EC 2.7.1.213, 2.7.1.48), encoded by AC1_RS13630 or (udk or AC1_RS17080) or AC1_RS12325.
- ATP + CMP ⇌ ADP + CDP in the cytosol. Cytidylate Kinase (CMP) (EC 2.7.4.14, 2.7.4.25), encoded by cmk or AC1_RS17015.
- ATP + CDP ⇌ ADP + CTP in the cytosol. Nucleoside-Diphosphate Kinase (ATP:CDP) (EC 2.7.4.6), encoded by AC1_RS00410 or WP_003451216.1.
- CTP + Reduced thioredoxin → dCTP + H2O + Oxidized thioredoxin in the cytosol. ribonucleoside-triphosphate reductase (CTP) (EC 1.17.4.2), encoded by (AC1_RS05545 or AC1_RS14205) or WP_003459888.1.
- ATP + dCDP ⇌ ADP + dCTP in the cytosol. Nucleoside-Diphosphate Kinase (ATP:dCDP) (EC 2.7.4.6), encoded by AC1_RS00410 or WP_003451216.1.
- CDP + Reduced thioredoxin → dCDP + H2O + Oxidized thioredoxin in the cytosol. Ribonucleoside-Diphosphate Reductase (CDP) (EC 1.17.4.1), encoded by AC1_RS08505 or AC1_RS08500.
- ATP + dCMP ⇌ ADP + dCDP in the cytosol. Cytidylate Kinase (dCMP) (EC 2.7.4.13, 2.7.4.14, 2.7.4.25), encoded by AC1_RS17015 or cmk.
- ATP + Deoxyuridine → ADP + dUMP + H+ in the cytosol. Deoxyuridine Kinase (ATP:Deoxyuridine) (EC 2.7.1.145, 2.7.1.21), encoded by I6G60_RS04285 or AC1_RS07465.
- dUMP + 5,10-Methylenetetrahydrofolate → 7,8-Dihydrofolate + dTMP in the cytosol. Thymidylate Synthase (EC 2.1.1.45), no gene assigned.
- ATP + dTMP → ADP + dTDP in the cytosol. DTMP Kinase (EC 2.7.4.12, 2.7.4.13, 2.7.4.9), no gene assigned.
- ATP + dTDP ⇌ ADP + dTTP in the cytosol. Nucleoside-Diphosphate Kinase (ATP:dTDP) (EC 2.7.4.6), encoded by AC1_RS00410 or WP_003451216.1.
- ATP + dUMP ⇌ ADP + dUDP in the cytosol. ATP:dUMP Phosphotransferase (EC 3.2.1.18), encoded by gmk or AC1_RS12830 or I6G60_RS02820 or AC1_RS10015.
- ATP + dUDP ⇌ ADP + dUTP in the cytosol. Nucleoside-Diphosphate Kinase (ATP:dUDP) (EC 2.7.4.6), encoded by AC1_RS00410 or WP_003451216.1.
- Deoxyuridine + phosphate ⇌ 2-Deoxy-D-ribose 1-phosphate + uracil in the cytosol. Deoxyuridine Phosphorylase (EC 2.4.2.1, 2.4.2.2, 2.4.2.3, 2.4.2.4), encoded by (AC1_RS02350 or AC1_RS05485) or (AC1_RS11015 or WP_003458658.1) or (WP_003455435.1 or I6G60_RS02520).
- H2O + IMP + NAD+ → H+ + NADH + Xanthosine 5-phosphate in the cytosol. IMP Dehydrogenase (EC 1.1.1.205), encoded by AC1_RS14895 or guaB.
- ATP + L-glutamine + H2O + Xanthosine 5-phosphate → AMP + L-glutamate + GMP + 2 H+ + Diphosphate in the cytosol. GMP Synthase (EC 6.3.5.2), no gene assigned.
- ATP + GMP ⇌ ADP + GDP in the cytosol. Guanylate Kinase (GMP:ATP) (EC 2.7.4.8), encoded by (I6G60_RS02820 or AC1_RS10015 or gmk or AC1_RS12830) or (I6G60_RS02820 or AC1_RS10015 or AC1_RS12830 or gmk).
- dATP + GMP ⇌ dADP + GDP in the cytosol. guanylate kinase (GMPdATP) (EC 2.7.4.8), encoded by AC1_RS10015 or I6G60_RS02820 or AC1_RS12830 or gmk.
- ATP + dADP ⇌ ADP + dATP in the cytosol. Nucleoside-Diphosphate Kinase (ATP:dADP) (EC 2.7.4.6), encoded by AC1_RS00410 or WP_003451216.1.
- ATP + dAMP(2-) ⇌ ADP + dADP in the cytosol. ATP:AMP Phosphotransferase Ec:2.7.4.11, encoded by AC1_RS16070 or I6G60_RS03165.
- GMP + H2O → Guanosine + phosphate in the cytosol. 5-Nucleotidase (GMP) (EC 3.1.3.5), encoded by AC1_RS00310 or AC1_RS00305.
- H2O + Xanthosine 5-phosphate → phosphate + xanthosine in the cytosol. 5-Nucleotidase (XMP) (EC 3.1.3.5), encoded by AC1_RS00310 or AC1_RS00305.
- phosphate + xanthosine ⇌ alpha-D-Ribose 1-phosphate + Xanthine in the cytosol. Purine-Nucleoside Phosphorylase (Xanthosine) (EC 2.4.2.-, 2.4.2.1), encoded by (AC1_RS05485 or AC1_RS02350) or (WP_003455435.1 or I6G60_RS02520).
- Adenosine + phosphate ⇌ Adenine + alpha-D-Ribose 1-phosphate in the cytosol. Purine-Nucleoside Phosphorylase (Adenosine) (EC 2.4.2.1), encoded by (AC1_RS02350 or AC1_RS05485) or (I6G60_RS02520 or WP_003455435.1).
- ATP + GDP ⇌ ADP + GTP in the cytosol. Nucleoside-Diphosphate Kinase (ATP:GDP) (EC 2.7.4.6), encoded by AC1_RS00410 or WP_003451216.1.
- ATP + dIDP ⇌ ADP + dITP(4-) in the cytosol. Nucleoside-Diphosphate Kinase (ATP:DIDP) (EC 2.7.4.6), encoded by WP_003451216.1.
- ATP + UDP ⇌ ADP + UTP in the cytosol. Nucleoside-Diphosphate Kinase (ATP:UDP) (EC 2.7.4.6), encoded by AC1_RS00410 or WP_003451216.1.
- ATP + Ammonium + UTP → ADP + CTP + 2 H+ + phosphate in the cytosol. CTP Synthase (NH3) (EC 6.3.4.2), encoded by AC1_RS07485 or (AC1_RS06460 or WP_003457008.1).
- Cytidine + UTP → CMP + H+ + UDP in the cytosol. UTPcytidine 5-phosphotransferase (EC 2.7.1.48), encoded by AC1_RS13630 or (AC1_RS17080 or udk) or AC1_RS12325.
- Reduced thioredoxin + UTP → dUTP + H2O + Oxidized thioredoxin in the cytosol. ribonucleoside-triphosphate reductase (UTP) (EC 1.17.4.2), encoded by (AC1_RS05545 or AC1_RS14205) or WP_003459888.1.
- ATP + Nucleoside phosphate ⇌ ADP + Nucleoside diphosphate in the cytosol. ATP:nucleoside-phosphate phosphotransferase, encoded by AC1_RS10015 or I6G60_RS02820 or AC1_RS12830 or gmk.
- AMP + H2O → Adenosine + phosphate in the cytosol. 5-Nucleotidase (AMP) (EC 3.1.3.5), encoded by AC1_RS00305 or AC1_RS00310.
- Adenosine + ATP → ADP + AMP + H+ in the cytosol. Adenosine Kinase (EC 2.7.1.20, 2.7.1.74), encoded by AC1_RS00515 or WP_003455198.1.
- ADP + Reduced thioredoxin → dADP + H2O + Oxidized thioredoxin in the cytosol. Ribonucleoside-Diphosphate Reductase (ADP) (EC 1.17.4.1), encoded by AC1_RS08505 or AC1_RS08500.
- GDP + Reduced thioredoxin → dGDP + H2O + Oxidized thioredoxin in the cytosol. Ribonucleoside-Diphosphate Reductase (GDP) (EC 1.17.4.1), encoded by AC1_RS08505 or AC1_RS08500.
- ATP + dGMP ⇌ ADP + dGDP in the cytosol. Deoxyguanylate Kinase (dGMP:ATP) (EC 2.7.4.12, 2.7.4.13, 2.7.4.8), encoded by (AC1_RS10015 or I6G60_RS02820 or AC1_RS12830 or gmk) or (AC1_RS10015 or I6G60_RS02820 or AC1_RS12830 or gmk).
- ATP + dGDP ⇌ ADP + dGTP in the cytosol. Nucleoside-Diphosphate Kinase (ATP:dGDP) (EC 2.7.4.6), encoded by AC1_RS00410 or WP_003451216.1.
- dGTP + H2O → Deoxyguanosine + triphosphate(5-) in the cytosol. Nucleoside triphosphate tripolyhydrolase (EC 3.1.5.1), encoded by WP_003454774.1.
- ATP + Deoxyguanosine → ADP + dGMP + H+ in the cytosol. ATP:Deoxyguanosine 5-Phosphotransferase (EC 2.7.1.113), encoded by ((I6G60_RS01285 or AC1_RS09570) and AC1_RS09570) or (I6G60_RS01285 or AC1_RS09570).
- dGMP + H2O → Deoxyguanosine + phosphate in the cytosol. 5-Nucleotidase (dGMP) (EC 3.1.3.5, 3.1.3.89), encoded by AC1_RS00305 or AC1_RS00310.
- AMP + triphosphate(5-) ⇌ ADP + Diphosphate in the cytosol. adenylate kinase (Inorganic triphosphate) (EC 2.7.4.3), encoded by AC1_RS16070 or I6G60_RS03165.
- Reduced thioredoxin + UDP → dUDP + H2O + Oxidized thioredoxin in the cytosol. Ribonucleoside-Diphosphate Reductase (UDP) (EC 1.17.4.1), encoded by AC1_RS08505 or AC1_RS08500.
- ATP + Reduced thioredoxin → dATP + H2O + Oxidized thioredoxin in the cytosol. ribonucleoside-triphosphate reductase (ATP) (EC 1.17.4.2), encoded by (AC1_RS05545 or AC1_RS14205) or WP_003459888.1.
- GTP + Reduced thioredoxin → dGTP + H2O + Oxidized thioredoxin in the cytosol. ribonucleoside-triphosphate reductase (GTP) (EC 1.17.4.2), encoded by (AC1_RS14205 or AC1_RS05545) or WP_003459888.1.
- ATP + H+ + sulfate → 5-adenylyl sulfate(2-) + Diphosphate in the cytosol. Sulfate Adenylyltransferase (EC 2.7.7.4), no gene assigned.
- ATP + Thymidine → ADP + dTMP + H+ in the cytosol. Thymidine Kinase (ATP:Thymidine) (EC 2.7.1.145, 2.7.1.21), encoded by AC1_RS07465 or I6G60_RS04285.
- ATP + UMP ⇌ ADP + UDP in the cytosol. UMP Kinase (EC 2.7.4.14, 2.7.4.22, 2.7.4.4), encoded by (I6G60_RS03165 or AC1_RS16070) or (AC1_RS10015 or I6G60_RS02820 or AC1_RS12830 or gmk).
- H2O + Hypoxanthine + O2 → Hydrogen peroxide + Xanthine in the cytosol. Hypoxanthine:Oxygen Oxidoreductase (EC 1.17.3.2), encoded by WP_003459888.1.
- Cytidine + ITP(3-) → CMP + H+ + IDP(3-) in the cytosol. ITPcytidine 5-phosphotransferase (EC 2.7.4.14), encoded by (AC1_RS17015 or cmk) or AC1_RS12325.
- ATP + IDP(3-) ⇌ ADP + ITP(3-) in the cytosol. Nucleoside-Diphosphate Kinase (ATP:IDP) (EC 2.7.4.6), encoded by AC1_RS00410 or WP_003451216.1.
- 2-deoxyadenosine + H2O + H+ → Deoxyinosine + Ammonium in the cytosol. Deoxyadenosine Deaminase (EC 3.5.4.4), encoded by WP_003456698.1 or AC1_RS05540.
- ATP + 2-deoxyadenosine → ADP + dAMP(2-) + H+ in the cytosol. Deoxyadenosine Kinase (EC 2.7.1.145, 2.7.1.74, 2.7.1.76), encoded by (I6G60_RS01285 or AC1_RS09570) and AC1_RS09570.
- dAMP(2-) + H2O → 2-deoxyadenosine + phosphate in the cytosol. 5-Nucleotidase (dAMP) (EC 3.1.3.5, 3.1.3.89), encoded by AC1_RS00305 or AC1_RS00310.

Genes: WP_003457402.1, I6G60_RS05585, WP_003454851.1, AC1_RS00305, AC1_RS00310, AC1_RS07215, AC1_RS16070, I6G60_RS03165, WP_003460746.1, AC1_RS00515, WP_003455198.1, I6G60_RS10640, WP_003458749.1, AC1_RS11000, I6G60_RS01830, AC1_RS14590, AC1_RS07485, AC1_RS06460, WP_003457008.1, AC1_RS13630, AC1_RS17080, udk, AC1_RS12325, AC1_RS17015, cmk, WP_003456698.1, AC1_RS05540, I6G60_RS01285, AC1_RS09570, AC1_RS10015, I6G60_RS02820, AC1_RS12830, gmk, I6G60_RS04285, AC1_RS07465, AC1_RS02350, AC1_RS05485, AC1_RS11015, WP_003458658.1, WP_003455435.1, I6G60_RS02520, AC1_RS14895, guaB, AC1_RS00410, WP_003451216.1, WP_003454774.1, AC1_RS08505, AC1_RS08500, AC1_RS05545, AC1_RS14205, WP_003459888.1

Subsystem: Nucleotide interconversion